flavin biosynthesis II (archaea) in an organism or community that the file does not name
Subsystem of filtered-Reactions.tbl (DriesClose/Validation-PaRMMoSaHN), a genome-scale metabolic model of an organism or community that the file does not name. It holds 8 reactions and 5 genes.

1. ATP:FMN adenylyltransferase (rxn00122_c0), EC 2.7.7.2
   ATP + FMN <=> PPi + FAD  (cytosol)
   Genes: MAHDIM_06435
   KEGG R00161; MetaNetX MNXR95501

2. 2,5-Diamino-6-hydroxy-4-(5-phosphoribosylamino)-pyrimidine 2-aminohydrolase (rxn02475_c0), EC 3.5.4.26
   H2O + H+ + 2,5-Diamino-6-(5'-phosphoribosylamino)-4-pyrimidineone => NH3 + 5-Amino-6--5-phosphoribosylaminouracil  (cytosol)
   Genes: MAHDIM_06020
   KEGG R03459; MetaNetX MNXR97435

3. D-ribulose 5-phosphate formate-lyase (L-3,4-dihydroxybutan-2-one 4-phosphate-forming) (rxn05040_c0), EC 4.1.99.12
   D-Ribulose5-phosphate => H+ + Formate + 3-4-dihydroxy-2-butanone4-phosphate  (cytosol)
   Genes: MAHDIM_06030
   KEGG R07281; MetaNetX MNXR97178

4. 5-amino-6-(D-ribitylamino)uracil butanedionetransferase (rxn03080_c0), EC 2.5.1.78
   4--1-D-Ribitylamino-5-aminouracil + 3-4-dihydroxy-2-butanone4-phosphate <=> 2 H2O + Phosphate + H+ + 6-7-Dimethyl-8--1-D-ribityllumazine  (cytosol)
   Genes: MAHDIM_06035
   KEGG R04457; MetaNetX MNXR97501

5. 6,7-Dimethyl-8-(1-D-ribityl)lumazine:6,7-dimethyl-8-(1-D-ribityl)lumazine 2,3-butanediyltransferase (rxn00048_c0), EC 2.5.1.9
   H+ + 2 6-7-Dimethyl-8--1-D-ribityllumazine => Riboflavin + 4--1-D-Ribitylamino-5-aminouracil  (cytosol)
   Genes: MAHDIM_06025
   KEGG R00066; MetaNetX MNXR103430

6. 2,5-diamino-6-(5-phospho-D-ribitylamino)pyrimidin-4(3H)-one:NAD+ 1'-oxidoreductase (rxn10504_c0), EC 1.1.1.302
   H+ + NADH + 2,5-Diamino-6-(5'-phosphoribosylamino)-4-pyrimidineone <=> NAD + 2,5-diamino-6-ribitylamino-4(3H)-pyrimidinone 5'-phosphate  (cytosol)
   KEGG R09375; MetaNetX MNXR112803

7. 2,5-diamino-6-(5-phospho-D-ribitylamino)pyrimidin-4(3H)-one:NADP+ 1'-oxidoreductase (rxn10505_c0), EC 1.1.1.302
   H+ + NADPH + 2,5-Diamino-6-(5'-phosphoribosylamino)-4-pyrimidineone <=> NADP + 2,5-diamino-6-ribitylamino-4(3H)-pyrimidinone 5'-phosphate  (cytosol)
   KEGG R09376; MetaNetX MNXR112804

8. 2,5-diamino-6-ribitylamino-4(3H)-pyrimidinone 5'-phosphate deaminase (rxn10506_c0), EC 3.5.4.26
   H2O + H+ + 2,5-diamino-6-ribitylamino-4(3H)-pyrimidinone 5'-phosphate => NH3 + 5-Amino-6--5-phosphoribitylaminouracil  (cytosol)
   Genes: MAHDIM_06020
   KEGG R09377; MetaNetX MNXR112805

Genes: MAHDIM_06025, MAHDIM_06435, MAHDIM_06020, MAHDIM_06035, MAHDIM_06030